# Cardiolipin Biosynthesis CL(i-14:0/i-15:0/i-19:0/20:0) (SMP0566192)

Organism: Bos taurus
Category: Metabolite Pathway / Metabolic
Propagated by homology from SMP0435311

## Summary
Cardiolipin (CL) is an important component of the inner mitochondrial membrane where it constitutes about 20% of the total lipid composition. It is essential for the optimal function of numerous enzymes that are involved in mitochondrial energy metabolism (Wikipedia). Cardiolipin biosynthesis occurs mainly in the mitochondria, but there also exists an alternative synthesis route for CDP-diacylglycerol that takes place in the endoplasmic reticulum. This second route may supplement this pathway. All membrane-localized enzymes are coloured dark green in the image. First, dihydroxyacetone phosphate (or glycerone phosphate) from glycolysis is used by the cytosolic enzyme glycerol-3-phosphate dehydrogenase [NAD(+)] to synthesize sn-glycerol 3-phosphate. Second, the mitochondrial outer membrane enzyme glycerol-3-phosphate acyltransferase esterifies an acyl-group to the sn-1 position of sn-glycerol 3-phosphate to form 1-acyl-sn-glycerol 3-phosphate (lysophosphatidic acid or LPA). Third, the enzyme 1-acyl-sn-glycerol-3-phosphate acyltransferase converts LPA into phosphatidic acid (PA or 1,2-diacyl-sn-glycerol 3-phosphate) by esterifying an acyl-group to the sn-2 position of the glycerol backbone. PA is then transferred to the inner mitochondrial membrane to continue cardiolipin synthesis. Fourth, magnesium-dependent phosphatidate cytidylyltransferase catalyzes the conversion of PA into CDP-diacylglycerol. Fifth, CDP-diacylglycerol--glycerol-3-phosphate 3-phosphatidyltransferase synthesizes phosphatidylglycerophosphate (PGP). Sixth, phosphatidylglycerophosphatase and protein-tyrosine phosphatase dephosphorylates PGP to form phosphatidylglycerol (PG). Last, cardiolipin synthase catalyzes the synthesis of cardiolipin by transferring a phosphatidyl group from a second CDP-diacylglycerol to PG. It requires a divalent metal cation cofactor.

## Reactions among these elements
1. Dihydroxyacetone phosphate + NADH => Glycerol 3-phosphate + NAD; enzyme: Glycerol-3-phosphate dehydrogenase [NAD(+)], cytoplasmic (GPD1)
2. Isotetradecanoyl-CoA + Glycerol 3-phosphate => Coenzyme A + LysoPA(i-14:0/0:0); enzyme: Glycerol-3-phosphate acyltransferase
3. LysoPA(i-14:0/0:0) + Isopentadecanoyl-CoA => PA(i-14:0/i-15:0) + Coenzyme A; enzyme: 1-Acyl-sn-glycerol-3-phosphate acyltransferase epsilon
4. Cytidine triphosphate + PA(i-14:0/i-15:0) => Pyrophosphate + CDP-DG(i-14:0/i-15:0); enzyme: Phosphatidate cytidylyltransferase 2
5. CDP-DG(i-14:0/i-15:0) + Glycerol 3-phosphate => PGP(i-14:0/i-15:0) + Cytidine monophosphate; enzyme: CDP-diacylglycerol--glycerol-3-phosphate 3-phosphatidyltransferase, mitochondrial

## Proteins
Glycerol-3-phosphate dehydrogenase [NAD(+)], cytoplasmic (GPD1, Q5EA88); Glycerol-3-phosphate dehydrogenase [NAD(+)], cytoplasmic (GPD1, Q2HJE6); Phosphatidate cytidylyltransferase 2 (CDS2, A0JNC1); CDP-diacylglycerol--glycerol-3-phosphate 3-phosphatidyltransferase, mitochondrial (PGS1, Q2KJ28); Glycerol-3-phosphate acyltransferase; 1-Acyl-sn-glycerol-3-phosphate acyltransferase epsilon; Phosphatidylglycerophosphatase and protein-tyrosine phosphatase 1; Cardiolipin synthase

## Genes in the diagram
GPAM, AGPAT4, PTPMT1, CRLS1

## Metabolites
CDP-DG(i-14:0/i-15:0); Coenzyme A; Cytidine monophosphate; Cytidine triphosphate; Dihydroxyacetone phosphate; Glycerol 3-phosphate; Hydrogen Ion; Isopentadecanoyl-CoA; Isotetradecanoyl-CoA; LysoPA(i-14:0/0:0); NAD; NADH; PA(i-14:0/i-15:0); PG(16:0/16:0); PGP(i-14:0/i-15:0); Phosphate; Pyrophosphate; Water

## References
PMID 16305752, PMID 16276094, PMID 19393038